Purine and Pyrimidine Biosynthesis in an organism or community that the file does not name
Subsystem of L_fermentum (behzadk/ParaGEM), a genome-scale metabolic model of an organism or community that the file does not name. It holds 21 reactions and 21 genes.
The model file names no subsystems; reactions are grouped by the subsystem or pathway that their identifiers have in BiGG, VMH, KEGG or MetaCyc, so a group may be only a fragment of its pathway.

reaction | equation | compartment | EC | gene rule | PMID
Phosphoribosylaminoimidazole carboxylase | 5-amino-1-(5-phospho-D-ribosyl)imidazole + ATP + Bicarbonate => 5-phosphoribosyl-5-carboxyaminoimidazole + ADP + H+ + Phosphate | cytosol | 6.3.4.18 | EEI21450_1 or EEI21696_1 | -
Phosphoribosylaminoimidazole carboxylase (mutase rxn) | 5-amino-1-(5-phospho-D-ribosyl)imidazole-4-carboxylate <=> 5-phosphoribosyl-5-carboxyaminoimidazole | cytosol | 5.4.99.18 | EEI21696_1 or EEI22706_1 | -
Aspartate carbamoyltransferase | L-Aspartate + Carbamoyl phosphate => N-Carbamoyl-L-aspartate + H+ + Phosphate | cytosol | 2.1.3.2 | EEI21228_1 | -
Dihydroorotase | (S)-Dihydroorotate + H2O <=> N-Carbamoyl-L-aspartate + H+ | cytosol | 3.5.2.3 | EEI21229_1 or EEI22111_1 | -
CTP synthase (glutamine) | ATP + L-Glutamine + H2O + UTP => ADP + CTP + L-Glutamate + 2 H+ + Phosphate | cytosol | 6.3.4.2 | EEI22633_1 | -
Dihydroorotic acid (menaquinone-8) | (S)-Dihydroorotate + Menaquinone 8 => Menaquinol 8 + Orotate | cytosol | - | - | -
Orotate phosphoribosyltransferase | Orotidine 5'-phosphate + Diphosphate <=> Orotate + 5-Phospho-alpha-D-ribose 1-diphosphate | cytosol | 2.4.2.10 | EEI22852_1 | -
Glutamine phosphoribosyldiphosphate amidotransferase | L-Glutamine + H2O + 5-Phospho-alpha-D-ribose 1-diphosphate => L-Glutamate + Diphosphate + 5-Phospho-beta-D-ribosylamine | cytosol | 2.4.2.14 | EEI22719_1 | -
Phosphoribosylglycinamide synthase | ATP + Glycine + 5-Phospho-beta-D-ribosylamine <=> ADP + N1-(5-Phospho-D-ribosyl)glycinamide + H+ + Phosphate | cytosol | 6.3.4.13 | EEI22723_1 | -
Phosphoribosylglycinamide formyltransferase | 10-Formyltetrahydrofolate + N1-(5-Phospho-D-ribosyl)glycinamide <=> N2-Formyl-N1-(5-phospho-D-ribosyl)glycinamide + H+ + 5,6,7,8-Tetrahydrofolate | cytosol | 2.1.2.2 | EEI22721_1 | -
Phosphoribosylaminoimidazolecarboxamide formyltransferase | 10-Formyltetrahydrofolate + 5-Amino-1-(5-Phospho-D-ribosyl)imidazole-4-carboxamide <=> 5-Formamido-1-(5-phospho-D-ribosyl)imidazole-4-carboxamide + 5,6,7,8-Tetrahydrofolate | cytosol | 2.1.2.3 | EEI22722_1 | -
Orotidine-5'-phosphate decarboxylase | H+ + Orotidine 5'-phosphate => CO2 + UMP | cytosol | 4.1.1.23 | EEI22851_1 | -
Phosphoribosylaminoimidazolesuccinocarboxamide synthase | 5-amino-1-(5-phospho-D-ribosyl)imidazole-4-carboxylate + L-Aspartate + ATP => (S)-2-[5-Amino-1-(5-phospho-D-ribosyl)imidazole-4-carboxamido]succinate + ADP + H+ + Phosphate | cytosol | 6.3.2.6 | EEI22715_1 | -
Adenylosuccinate lyase | (S)-2-[5-Amino-1-(5-phospho-D-ribosyl)imidazole-4-carboxamido]succinate <=> 5-Amino-1-(5-Phospho-D-ribosyl)imidazole-4-carboxamide + Fumarate | cytosol | 4.3.2.2 | EEI22708_1 | -
Adenylsuccinate lyase | N6-(1,2-Dicarboxyethyl)-AMP <=> AMP + Fumarate | cytosol | 4.3.2.2 | EEI22708_1 | -
Adenylosuccinate synthase | L-Aspartate + GTP + IMP => N6-(1,2-Dicarboxyethyl)-AMP + GDP + 2 H+ + Phosphate | cytosol | 6.3.4.4 | EEI22848_1 | -
Guanylate kinase  GMPdATP | DATP + GMP <=> DADP + GDP | cytosol | 2.7.4.8 | EEI21237_1 | -
GMP reductase | GMP + 2 H+ + NADPH => IMP + NADP+ + Ammonium | cytosol | 1.7.1.7 | EEI22847_1 | -
IMP dehydrogenase | H2O + IMP + NAD+ => H+ + NADH + Xanthosine 5'-phosphate | cytosol | 1.1.1.205 | EEI22748_1 | -
GMP synthase | ATP + Ammonium + Xanthosine 5'-phosphate => AMP + GMP + 2 H+ + Diphosphate | cytosol | 6.3.5.2 | EEI22314_1 | -
GMP synthase | ATP + L-Glutamine + H2O + Xanthosine 5'-phosphate => AMP + L-Glutamate + GMP + 2 H+ + Diphosphate | cytosol | 6.3.5.2 | EEI21574_1 or EEI22314_1 | -

Genes: EEI22708_1, EEI22848_1, EEI22722_1, EEI21450_1, EEI21696_1, EEI22706_1, EEI21228_1, EEI22633_1, EEI21229_1, EEI22111_1, EEI22721_1, EEI21237_1, EEI22719_1, EEI22847_1, EEI22314_1, EEI21574_1, EEI22748_1, EEI22851_1, EEI22852_1, EEI22723_1, EEI22715_1